visualisation_model (marco-corrao/metabolic_modelling): genome-scale metabolic model of Escherichia coli str. K-12 substr. MG1655
File visualisation_model.json in the GitHub repository marco-corrao/metabolic_modelling.

The model has 384 reactions, 317 metabolites and 358 genes. Metabolites by compartment: cytosol 265, extracellular space 26, periplasm 26.

Subsystems (reactions, genes):
- Cell Envelope Biosynthesis: 66, 9
- Extracellular exchange: 26, 0
- Transport, Outer Membrane Porin: 25, 7
- Transport, Inner Membrane: 23, 40
- Nucleotide Salvage Pathway: 22, 25
- Purine and Pyrimidine Biosynthesis: 22, 20
- [array([], dtype='<U1')]: 20, 0
- Tyrosine, Tryptophan, and Phenylalanine Metabolism: 18, 21
- Valine, Leucine, and Isoleucine Metabolism: 16, 16
- Arginine and Proline Metabolism: 13, 17
- Glycolysis/Gluconeogenesis: 12, 21
- Threonine and Lysine Metabolism: 12, 17
- Oxidative Phosphorylation: 10, 41
- Histidine Metabolism: 10, 9
- Citric Acid Cycle: 9, 17
- Pentose Phosphate Pathway: 8, 10
- Anaplerotic Reactions: 7, 10
- Alternate Carbon Metabolism: 7, 10
- Cysteine Metabolism: 7, 12
- Pyruvate Metabolism: 6, 15
- Inorganic Ion Transport and Metabolism: 6, 13
- Glycerophospholipid Metabolism: 6, 3
- Membrane Lipid Metabolism: 5, 9
- Glycine and Serine Metabolism: 5, 5
- Alanine and Aspartate Metabolism: 4, 6
- Folate Metabolism: 4, 6
- Methionine Metabolism: 4, 6
- Glutamate Metabolism: 4, 6
- Unassigned: 3, 9
- Cofactor and Prosthetic Group Biosynthesis: 2, 3
- Transport, Outer Membrane: 1, 1
- Biomass and maintenance functions: 1, 0